# Cardiolipin Biosynthesis CL(16:1(9Z)/18:1(11Z)/16:1(9Z)/22:6(4Z,7Z,10Z,13Z,16Z,19Z)) (SMP0077841, PW078857)

Organism: Bos taurus
Category: Metabolic

## Summary
Cardiolipin (CL) is an important component of the inner mitochondrial membrane where it constitutes about 20% of the total lipid composition. It is essential for the optimal function of numerous enzymes that are involved in mitochondrial energy metabolism. (Wikipedia) Cardiolipin biosynthesis occurs mainly in the mitochondria, but there also exists an alternative synthesis route for CDP-diacylglycerol that takes place in the endoplasmic reticulum. This second route may supplement this pathway. All membrane-localized enzymes are coloured dark green in the image. First, dihydroxyacetone phosphate (or glycerone phosphate) from glycolysis is used by the cytosolic enzyme glycerol-3-phosphate dehydrogenase [NAD(+)] to synthesize sn-glycerol 3-phosphate. Second, the mitochondrial outer membrane enzyme glycerol-3-phosphate acyltransferase esterifies an acyl-group to the sn-1 position of sn-glycerol 3-phosphate to form 1-acyl-sn-glycerol 3-phosphate (lysophosphatidic acid or LPA). Third, the enzyme 1-acyl-sn-glycerol-3-phosphate acyltransferase converts LPA into phosphatidic acid (PA or 1,2-diacyl-sn-glycerol 3-phosphate) by esterifying an acyl-group to the sn-2 position of the glycerol backbone. PA is then transferred to the inner mitochondrial membrane to continue cardiolipin synthesis. Fourth, magnesium-dependent phosphatidate cytidylyltransferase catalyzes the conversion of PA into CDP-diacylglycerol. Fifth, CDP-diacylglycerol--glycerol-3-phosphate 3-phosphatidyltransferase synthesizes phosphatidylglycerophosphate (PGP). Sixth, phosphatidylglycerophosphatase and protein-tyrosine phosphatase dephosphorylates PGP to form phosphatidylglycerol (PG). Last, cardiolipin synthase catalyzes the synthesis of cardiolipin by transferring a phosphatidyl group from a second CDP-diacylglycerol to PG. It requires a divalent metal cation cofactor.

## Proteins
Glycerol-3-phosphate dehydrogenase [NAD(+)], cytoplasmic (GPD1, Q5EA88); Phosphatidate cytidylyltransferase 2 (CDS2, A0JNC1); Dihydroxyacetone phosphate acyltransferase (GNPAT, A4IF87); CDP-diacylglycerol--glycerol-3-phosphate 3-phosphatidyltransferase, mitochondrial (PGS1, Q2KJ28); CRLS1 protein (CRLS1, A5PJS7); Protein tyrosine phosphatase, mitochondrial 1 (PTPMT1, Q2NKZ7); 1-acyl-sn-glycerol-3-phosphate acyltransferase delta (AGPAT4, Q5E9R2)

## Metabolites
CDP-DG(16:1(9Z)/18:1(11Z)); CDP-DG(16:1(9Z)/22:6(4Z,7Z,10Z,13Z,16Z,19Z)); CL(16:1(9Z)/18:1(11Z)/16:1(9Z)/22:6(4Z,7Z,10Z,13Z,16Z,19Z)); Coenzyme A; Cytidine monophosphate; Cytidine triphosphate; Dihydroxyacetone phosphate; Glycerol 3-phosphate; Hydrogen Ion; LPA(16:1(9Z)/0:0); NAD; NADH; PA(16:1(9Z)/18:1(11Z)); PG(16:1(9Z)/18:1(11Z)); PGP(16:1(9Z)/18:1(11Z)); Palmitoleyl-CoA; Phosphate; Pyrophosphate; Water; cis-Vaccenoyl-CoA

## Reactions
1. NADH + Dihydroxyacetone phosphate + Hydrogen Ion => NAD + Glycerol 3-phosphate; catalysed by Glycerol-3-phosphate dehydrogenase [NAD(+)], cytoplasmic (GPD1)
2. Palmitoleyl-CoA + Glycerol 3-phosphate => Coenzyme A + LPA(16:1(9Z)/0:0); catalysed by Dihydroxyacetone phosphate acyltransferase (GNPAT)
3. LPA(16:1(9Z)/0:0) + cis-Vaccenoyl-CoA => Coenzyme A + PA(16:1(9Z)/18:1(11Z)); catalysed by 1-acyl-sn-glycerol-3-phosphate acyltransferase delta (AGPAT4)
4. Transport: PA(16:1(9Z)/18:1(11Z)) [Mitochondrial Outer Membrane] => PA(16:1(9Z)/18:1(11Z)) [Mitochondrial Inner Membrane]
5. PA(16:1(9Z)/18:1(11Z)) + Cytidine triphosphate => CDP-DG(16:1(9Z)/18:1(11Z)) + Pyrophosphate; catalysed by Phosphatidate cytidylyltransferase 2 (CDS2); EC 2.7.7.41
6. CDP-DG(16:1(9Z)/18:1(11Z)) + Glycerol 3-phosphate => Cytidine monophosphate + PGP(16:1(9Z)/18:1(11Z)); catalysed by CDP-diacylglycerol--glycerol-3-phosphate 3-phosphatidyltransferase, mitochondrial (PGS1); EC 2.7.8.5
7. Water + PGP(16:1(9Z)/18:1(11Z)) => PG(16:1(9Z)/18:1(11Z)) + Phosphate; catalysed by Protein tyrosine phosphatase, mitochondrial 1 (PTPMT1)
8. CDP-DG(16:1(9Z)/22:6(4Z,7Z,10Z,13Z,16Z,19Z)) + PG(16:1(9Z)/18:1(11Z)) => Cytidine monophosphate + CL(16:1(9Z)/18:1(11Z)/16:1(9Z)/22:6(4Z,7Z,10Z,13Z,16Z,19Z)); catalysed by CRLS1 protein (CRLS1)

## Linked pathways
Glycolysis via Dihydroxyacetone phosphate